# Cardiolipin Biosynthesis CL(18:0/18:0/16:1(9Z)/22:5(4Z,7Z,10Z,13Z,16Z)) (SMP0093487, PW094508)

Organism: Rattus norvegicus
Category: Metabolic

## Description
Cardiolipin (CL) is an important component of the inner mitochondrial membrane where it constitutes about 20% of the total lipid composition. It is essential for the optimal function of numerous enzymes that are involved in mitochondrial energy metabolism (Wikipedia). Cardiolipin biosynthesis occurs mainly in the mitochondria, but there also exists an alternative synthesis route for CDP-diacylglycerol that takes place in the endoplasmic reticulum. This second route may supplement this pathway. All membrane-localized enzymes are coloured dark green in the image. First, dihydroxyacetone phosphate (or glycerone phosphate) from glycolysis is used by the cytosolic enzyme glycerol-3-phosphate dehydrogenase [NAD(+)] to synthesize sn-glycerol 3-phosphate. Second, the mitochondrial outer membrane enzyme glycerol-3-phosphate acyltransferase esterifies an acyl-group to the sn-1 position of sn-glycerol 3-phosphate to form 1-acyl-sn-glycerol 3-phosphate (lysophosphatidic acid or LPA). Third, the enzyme 1-acyl-sn-glycerol-3-phosphate acyltransferase converts LPA into phosphatidic acid (PA or 1,2-diacyl-sn-glycerol 3-phosphate) by esterifying an acyl-group to the sn-2 position of the glycerol backbone. PA is then transferred to the inner mitochondrial membrane to continue cardiolipin synthesis. Fourth, magnesium-dependent phosphatidate cytidylyltransferase catalyzes the conversion of PA into CDP-diacylglycerol. Fifth, CDP-diacylglycerol--glycerol-3-phosphate 3-phosphatidyltransferase synthesizes phosphatidylglycerophosphate (PGP). Sixth, phosphatidylglycerophosphatase and protein-tyrosine phosphatase dephosphorylates PGP to form phosphatidylglycerol (PG). Last, cardiolipin synthase catalyzes the synthesis of cardiolipin by transferring a phosphatidyl group from a second CDP-diacylglycerol to PG. It requires a divalent metal cation cofactor.

## Proteins
Phosphatidate cytidylyltransferase (Cds2, G3V8W2); Phosphatidylglycerophosphatase and protein-tyrosine phosphatase 1 (Ptpmt1, G3V7B6); CDP-diacylglycerol--glycerol-3-phosphate 3-phosphatidyltransferase (Pgs1, D4A5W8); Cardiolipin synthase (CMP-forming) (Crls1, Q5U2V5); Glycerol-3-phosphate dehydrogenase [NAD(+)] (Gpd1l, D3ZAP9); Glycerol-3-phosphate acyltransferase 2, mitochondrial (Gpat2, D3ZI76); 1-acylglycerol-3-phosphate O-acyltransferase 1

## Metabolites
CDP-DG(16:1(9Z)/22:5(4Z,7Z,10Z,13Z,16Z)); CDP-DG(18:0/18:0); CL(18:0/18:0/16:1(9Z)/22:5(4Z,7Z,10Z,13Z,16Z)); Coenzyme A; Cytidine monophosphate; Cytidine triphosphate; Dihydroxyacetone phosphate; Glycerol 3-phosphate; Hydrogen Ion; LPA(18:0/0:0); NAD; NADH; PA(18:0/18:0); PG(18:0/18:0); PGP(18:0/18:0); Phosphate; Pyrophosphate; Stearoyl-CoA; Water

## Reactions
1. NADH + Dihydroxyacetone phosphate + Hydrogen Ion => NAD + Glycerol 3-phosphate; catalyst: Glycerol-3-phosphate dehydrogenase [NAD(+)], cytoplasmic (Gpd1l)
2. Stearoyl-CoA + Glycerol 3-phosphate => Coenzyme A + LPA(18:0/0:0); catalyst: Glycerol-3-phosphate acyltransferase 2, mitochondrial (Gpat2)
3. Stearoyl-CoA + LPA(18:0/0:0) => Coenzyme A + PA(18:0/18:0); catalyst: 1-acylglycerol-3-phosphate O-acyltransferase 1
4. Transport: PA(18:0/18:0) [Mitochondrial Outer Membrane] => PA(18:0/18:0) [Mitochondrial Inner Membrane]
5. Cytidine triphosphate + PA(18:0/18:0) => Pyrophosphate + CDP-DG(18:0/18:0); catalyst: Phosphatidate cytidylyltransferase (Cds2); EC 2.7.7.41
6. CDP-DG(18:0/18:0) + Glycerol 3-phosphate => Cytidine monophosphate + PGP(18:0/18:0); catalyst: CDP-diacylglycerol--glycerol-3-phosphate 3-phosphatidyltransferase (Pgs1); EC 2.7.8.5
7. Water + PGP(18:0/18:0) => PG(18:0/18:0) + Phosphate; catalyst: Phosphatidylglycerophosphatase and protein-tyrosine phosphatase 1 (Ptpmt1)
8. PG(18:0/18:0) + CDP-DG(16:1(9Z)/22:5(4Z,7Z,10Z,13Z,16Z)) => Cytidine monophosphate + CL(18:0/18:0/16:1(9Z)/22:5(4Z,7Z,10Z,13Z,16Z)); catalyst: Cardiolipin synthase (CMP-forming) (Crls1)

## Linked pathways
Glycolysis via Dihydroxyacetone phosphate